One subsystem of Ochrobactrum_A_rhizosphaerae_MAG_03_testmultiplegenomes (TheMEMOLab/SalmonMicrobialGenomeAtlas_SMGA), a genome-scale metabolic model of an organism or community that the file does not name: 12 reactions and 9 genes.
The model file names no subsystems; reactions are grouped by the subsystem or pathway that their identifiers have in BiGG, VMH, KEGG or MetaCyc, so a group may be only a fragment of its pathway.

1. 2R 3S 3 methylmalate NAD plus oxidoreductase, EC 1.1.1.85
   CO2 + NADH + 2-Oxobutanoate ⇌ NAD+ + D-erythro-3-Methylmalate  (cytosol)
   Genes: Ochrobactrum_A_rhizosphaerae_MAG_03__testmultiplegenomes.RAST.CDS.181

2. L Valine pyruvate aminotransferase, EC 2.6.1.66
   Pyruvate + L-Valine ⇌ L-Alanine + 3-Methyl-2-oxobutanoate  (cytosol)
   Genes: Ochrobactrum_A_rhizosphaerae_MAG_03__testmultiplegenomes.RAST.CDS.797

3. acetyl CoA 3 methyl 2 oxobutanoate C acetyltransferase thioester hydrolysing carboxymethyl forming, EC 2.3.3.13, 4.1.3.12
   H2O + Acetyl-CoA + 3-Methyl-2-oxobutanoate → H+ + CoA + 3-Carboxy-3-hydroxy-4-methylpentanoate  (cytosol)
   Genes: Ochrobactrum_A_rhizosphaerae_MAG_03__testmultiplegenomes.RAST.CDS.1007

4. 2 Isopropylmalate hydro lyase, EC 4.2.1.33
   3-Carboxy-3-hydroxy-4-methylpentanoate ⇌ H2O + 2-Isopropylmaleate  (cytosol)
   Genes: Ochrobactrum_A_rhizosphaerae_MAG_03__testmultiplegenomes.RAST.CDS.1985 or Ochrobactrum_A_rhizosphaerae_MAG_03__testmultiplegenomes.RAST.CDS.1985

5. 3 Isopropylmalate hydro lyase, EC 4.2.1.33
   3-Carboxy-2-hydroxy-4-methylpentanoate ⇌ H2O + 2-Isopropylmaleate  (cytosol)
   Genes: Ochrobactrum_A_rhizosphaerae_MAG_03__testmultiplegenomes.RAST.CDS.1985 or Ochrobactrum_A_rhizosphaerae_MAG_03__testmultiplegenomes.RAST.CDS.1985

6. 3 Isopropylmalate NAD plus oxidoreductase, EC 1.1.1.85
   NAD+ + 3-Carboxy-2-hydroxy-4-methylpentanoate ⇌ H+ + NADH + 3-Carboxy-4-methyl-2-oxopentanoate  (cytosol)
   Genes: Ochrobactrum_A_rhizosphaerae_MAG_03__testmultiplegenomes.RAST.CDS.181

7. R01652
   H+ + 3-Carboxy-4-methyl-2-oxopentanoate → CO2 + 4-Methyl-2-oxopentanoate  (cytosol)
   Genes: unknown gene

8. 2 3 Dihydroxy 3 methylbutanoate NADP plus oxidoreductase isomerizing, EC 1.1.1.86
   NADP+ + (R)-2,3-Dihydroxy-3-methylbutanoate ⇌ H+ + NADPH + 2-Oxo-3-hydroxyisovalerate  (cytosol)
   Genes: Ochrobactrum_A_rhizosphaerae_MAG_03__testmultiplegenomes.RAST.CDS.1766

9. 2 3 Dihydroxy 3 methylpentanoate NADP plus oxidoreductase isomerizing, EC 1.1.1.86
   NADP+ + (R)-2,3-Dihydroxy-3-methylpentanoate ⇌ H+ + NADPH + (R)-3-Hydroxy-3-methyl-2-oxopentanoate  (cytosol)
   Genes: Ochrobactrum_A_rhizosphaerae_MAG_03__testmultiplegenomes.RAST.CDS.1766

10. 2 3 Dihydroxy 3 methylpentanoate hydro lyase, EC 4.2.1.9
   (R)-2,3-Dihydroxy-3-methylpentanoate → H2O + (S)-3-Methyl-2-oxopentanoate  (cytosol)
   Genes: Ochrobactrum_A_rhizosphaerae_MAG_03__testmultiplegenomes.RAST.CDS.549

11. R07399, EC 2.3.1.182
   H2O + Pyruvate + Acetyl-CoA → H+ + CoA + D-Citramalate  (cytosol)
   Genes: Ochrobactrum_A_rhizosphaerae_MAG_03__testmultiplegenomes.RAST.CDS.2340

12. pyruvate 2 oxobutanoate acetaldehydetransferase decarboxylating, EC 2.2.1.6
   H+ + Pyruvate + 2-Oxobutanoate → CO2 + (S)-2-Aceto-2-hydroxybutanoate  (cytosol)
   Genes: Ochrobactrum_A_rhizosphaerae_MAG_03__testmultiplegenomes.RAST.CDS.2635 or Ochrobactrum_A_rhizosphaerae_MAG_03__testmultiplegenomes.RAST.CDS.2634

Genes: Ochrobactrum_A_rhizosphaerae_MAG_03__testmultiplegenomes.RAST.CDS.181, Ochrobactrum_A_rhizosphaerae_MAG_03__testmultiplegenomes.RAST.CDS.1007, Ochrobactrum_A_rhizosphaerae_MAG_03__testmultiplegenomes.RAST.CDS.797, Ochrobactrum_A_rhizosphaerae_MAG_03__testmultiplegenomes.RAST.CDS.1985, Ochrobactrum_A_rhizosphaerae_MAG_03__testmultiplegenomes.RAST.CDS.1766, Ochrobactrum_A_rhizosphaerae_MAG_03__testmultiplegenomes.RAST.CDS.549, Ochrobactrum_A_rhizosphaerae_MAG_03__testmultiplegenomes.RAST.CDS.2340, Ochrobactrum_A_rhizosphaerae_MAG_03__testmultiplegenomes.RAST.CDS.2635, Ochrobactrum_A_rhizosphaerae_MAG_03__testmultiplegenomes.RAST.CDS.2634

Subsystem: Valine, leucine and isoleucine biosynthesis